Path2Models BMID000000140923: Chlorocyclohexane and chlorobenzene degradation
Organism: Mycobacterium tuberculosis (strain ATCC 25177 / H37Ra)
13 reactions and 9 genes.
The model assigns no subsystems; reactions are grouped by the KEGG pathway of their KEGG reaction, so a group may be only a fragment of its pathway. Arrows are two-way because the pipeline did not curate directions.

1. 4-carboxymethylenebut-2-en-4-olide lactonohydrolase (MNXR60298_i), EC 3.1.1.45
   H2O + trans-dienelactone <-> H(+) + maleylacetate  (intracellular)
   Genes: MRA_2069 or MRA_2790 or MetaCyc_GJ8N_2888_MONOMER
   KEGG R06838

2. 4-Carboxymethylenebut-2-en-4-olide lactonohydrolase (MNXR10798_i), EC 3.1.1.45
   H2O + 4-carboxylatomethylenebut-2-en-4-olide <-> H(+) + maleylacetate  (intracellular)
   Genes: MRA_2069 or MRA_2790 or MetaCyc_GJ8N_2888_MONOMER
   KEGG R03893

3. 4-carboxymethylenebut-2-en-4-olide lactonohydrolase (MNXR60296_i), EC 3.1.1.45
   H2O + 2,5-dichloro-trans-dienelactone <-> H(+) + 2,5-dichloro-4-oxohex-2-enedioate(2-)  (intracellular)
   Genes: MRA_2069 or MRA_2790
   KEGG R06835

4. beta-hexachlorocyclohexane halidohydrolase (MNXR12293_i), EC 3.8.1.5
   H2O + beta-hexachlorocyclohexane <-> H(+) + Cl(-) + beta-2,3,4,5,6-Pentachlorocyclohexanol  (intracellular)
   Genes: MRA_1844 or MRA_2313 or MRA_2608
   KEGG R07669

5. beta-2,3,4,5,6-Pentachlorocyclohexanol halidohydrolase (MNXR12865_i), EC 3.8.1.5
   H2O + beta-2,3,4,5,6-Pentachlorocyclohexanol <-> H(+) + Cl(-) + beta-2,3,5,6-Tetrachloro-1,4-cyclohexanediol  (intracellular)
   Genes: MRA_1844 or MRA_2313 or MRA_2608
   KEGG R07670

6. 1,3,4,6-tetrachloro-1,4-cyclohexadiene chlorohydrolase (MNXR12857_i), EC 3.8.1.5
   H2O + (3R,6R)-1,3,4,6-tetrachlorocyclohexa-1,4-diene <-> H(+) + 2,4,5-trichlorocyclohexa-2,5-dien-1-ol + Cl(-)  (intracellular)
   Genes: MRA_1844 or MRA_2313 or MRA_2608 or MetaCyc_GJ8N_1906_MONOMER or MetaCyc_GJ8N_2388_MONOMER or MetaCyc_GJ8N_2695_MONOMER
   KEGG R05369

7. R05370 (MNXR16047_i), EC 3.8.1.5
   H2O + 2,4,5-trichlorocyclohexa-2,5-dien-1-ol <-> H(+) + Cl(-) + 2,5-dichloro-2,5-cyclohexadiene-1,4-diol  (intracellular)
   Genes: MRA_1844 or MRA_2313 or MRA_2608 or MetaCyc_GJ8N_1906_MONOMER or MetaCyc_GJ8N_2388_MONOMER or MetaCyc_GJ8N_2695_MONOMER
   KEGG R05370

8. Chloroacetic acid halidohydrolase (MNXR9912_i), EC 3.8.1.10, 3.8.1.2, 3.8.1.3, 3.8.1.9
   H(+) + glycolate + Cl(-) <-> chloroacetate + H2O  (intracellular)
   KEGG R05287

9. R05483 (MNXR16138_i)
   H(+) + 1,2,4-trichlorobenzene + Cl(-) <-> (3R,6R)-1,3,4,6-tetrachlorocyclohexa-1,4-diene  (intracellular)
   KEGG R05483

10. R05484 (MNXR59860_i)
   2 H(+) + Cl(-) + 2,5-dichlorophenol <-> 2,4,5-trichlorocyclohexa-2,5-dien-1-ol  (intracellular)
   KEGG R05484

11. R05511 (MNXR16163_i), EC 3.1.1.45
   H2O + cis-2-chloro-4-carboxylatomethylenebut-2-en-1,4-olide <-> H(+) + 2-chloromaleylacetate  (intracellular)
   Genes: MRA_2069 or MRA_2790
   KEGG R05511

12. Protoanemonin lactonohydrolase (MNXR41907_i), EC 3.1.1.45
   H2O + protoanemonin <-> H(+) + cis-Acetylacrylate  (intracellular)
   Genes: MRA_2069 or MRA_2790
   KEGG R05510

13. 2,3,5-trichlorodienelactone lactonohydrolase (MNXR61046_i), EC 3.1.1.45
   H2O + 2,3,5-Trichlorodienelactone <-> H(+) + 2,3,5-trichloromaleylacetic acid  (intracellular)
   Genes: MRA_2069 or MRA_2790
   KEGG R09136